Purine and Pyrimidine Biosynthesis in an organism or community that the file does not name
Subsystem of iVcul (maureencarey/paradigm), a genome-scale metabolic model of an organism or community that the file does not name. It holds 4 reactions.
The model file names no subsystems; reactions are grouped by the subsystem or pathway that their identifiers have in BiGG, VMH, KEGG or MetaCyc, so a group may be only a fragment of its pathway.

reaction | equation | compartment | EC | gene rule | PMID
CTPS2: CTP synthase (glutamine) | ATP + L-Glutamine + H2O + UTP → ADP + CTP + L-Glutamate + 2 H+ + Phosphate | cytoplasm | 6.3.4.2 | - | -
YUMPS: YUMP synthetase | Alpha-D-Ribose 5-phosphate + Uracil → H2O + Pseudouridine 5 phosphate C9H11N2O9P | cytoplasm | - | - | -
ADSS: Adenylosuccinate synthase | L-Aspartate + GTP + IMP → N6-(1,2-Dicarboxyethyl)-AMP + GDP + 2 H+ + Phosphate | cytoplasm | 6.3.4.4 | - | -
ADSL1r: Adenylsuccinate lyase | N6-(1,2-Dicarboxyethyl)-AMP ⇌ AMP + Fumarate | cytoplasm | 4.3.2.2 | - | -